AGORA 1.03 Mycobacterium fortuitum subsp. fortuitum DSM 46621: Miscellaneous
Organism: Mycobacterium fortuitum subsp. fortuitum DSM 46621
3 reactions and 13 genes.

- CO2 + H2O ⇌ H+ + Bicarbonate in the cytosol. Carboxylic Acid Dissociation, encoded by g.25575.CDS.5463 or g.25575.CDS.2388 or g.25575.CDS.4673.
- H2O + triphosphate(5-) → H+ + phosphate + Diphosphate in the cytosol. Inorganic Triphosphatase (EC 3.6.1.25), no gene assigned.
- Hydrogen peroxide + methanol → formaldehyde + 2 H2O in the cytosol. Peroxidase (Multiple Substrates) (EC 1.11.1.21, 1.11.1.6, 1.11.1.7), encoded by (g.25575.CDS.1753 or g.25575.CDS.3228 or g.25575.CDS.4316 or g.25575.CDS.2616 or g.25575.CDS.225 or g.25575.CDS.1175 or g.25575.CDS.3004 or g.25575.CDS.4) or (g.25575.CDS.4723 or g.25575.CDS.2616 or g.25575.CDS.2628 or g.25575.CDS.4316).